One subsystem of AGORA 1.03 Bacteroides ovatus ATCC 8483, a genome-scale metabolic model of Bacteroides ovatus ATCC 8483: 14 reactions and 16 genes.

1. ATP phosphoribosyltransferase, EC 2.4.2.17
   ATP + 5-Phospho-alpha-D-ribose 1-diphosphate -> Diphosphate + 1-(5-Phosphoribosyl)-ATP  (cytosol)
   Genes: 411476.11.peg.1122

2. phosphoribosyl-ATP pyrophosphatase, EC 3.6.1.31
   H2O + 1-(5-Phosphoribosyl)-ATP -> H+ + Diphosphate + 1-(5-Phosphoribosyl)-AMP  (cytosol)
   Genes: 411476.11.peg.1244

3. phosphoribosyl-AMP cyclohydrolase, EC 3.5.4.19
   H2O + 1-(5-Phosphoribosyl)-AMP -> 1-(5-Phosphoribosyl)-5-[(5-phosphoribosylamino)methylideneamino]imidazole-4-carboxamide  (cytosol)
   Genes: 411476.11.peg.1244

4. 1-(5-phosphoribosyl)-5-[(5-phosphoribosylamino)methylideneamino)imidazole-4-carboxamide isomerase, EC 5.3.1.16
   1-(5-Phosphoribosyl)-5-[(5-phosphoribosylamino)methylideneamino]imidazole-4-carboxamide <-> 5-[(5-phospho-1-deoxyribulos-1-ylamino)methylideneamino]-1-(5-phosphoribosyl)imidazole-4-carboxamide  (cytosol)
   Genes: 411476.11.peg.1246

5. Imidazole-glycerol-3-phosphate synthase, EC 2.4.2.-, 4.1.3.-, 4.3.2.
   L-glutamine + 5-[(5-phospho-1-deoxyribulos-1-ylamino)methylideneamino]-1-(5-phosphoribosyl)imidazole-4-carboxamide -> 5-Amino-1-(5-Phospho-D-ribosyl)imidazole-4-carboxamide + D-erythro-1-(Imidazol-4-yl)glycerol 3-phosphate + L-glutamate(1-) + H+  (cytosol)
   Genes: 411476.11.peg.1247 or 411476.11.peg.2511 or 411476.11.peg.4333

6. imidazoleglycerol-phosphate dehydratase, EC 4.2.1.19
   D-erythro-1-(Imidazol-4-yl)glycerol 3-phosphate -> H2O + 3-(Imidazol-4-yl)-2-oxopropyl phosphate  (cytosol)
   Genes: 411476.11.peg.1119

7. Histidinol-phosphate aminotransferase (EC 2.6.1.9)
   2-Oxoglutarate + L-Histidinol phosphate <-> L-glutamate(1-) + 3-(Imidazol-4-yl)-2-oxopropyl phosphate  (cytosol)
   Genes: 411476.11.peg.1120 or 411476.11.peg.2146

8. histidinol-phosphatase, EC 3.1.3.15
   H2O + L-Histidinol phosphate -> L-Histidinol + phosphate  (cytosol)
   Genes: 411476.11.peg.1119 or 411476.11.peg.3588 or 411476.11.peg.4325

9. histidinol dehydrogenase, EC 1.1.1.23
   H2O + L-Histidinol + 2 NAD+ -> 3 H+ + L-histidine + 2 NADH  (cytosol)
   Genes: 411476.11.peg.1121

10. Histidase
   L-histidine -> Ammonium + Urocanate  (cytosol)
   Genes: 411476.11.peg.1448 or 411476.11.peg.633

11. Urocanase, EC 4.2.1.49
   H2O + Urocanate -> 4-Imidazolone-5-propanoate  (cytosol)
   Genes: 411476.11.peg.637

12. Imidazolonepropionase, EC 3.5.2, 3.5.2.7
   4-Imidazolone-5-propanoate + H2O -> N-Formimidoyl-L-glutamate + H+  (cytosol)
   Genes: 411476.11.peg.635

13. L-histidinol:NAD+ oxidoreductase
   L-Histidinol + NAD+ <-> H+ + L-Histidinal + NADH  (cytosol)
   Genes: 411476.11.peg.1121

14. L-histidinal:NAD+ oxidoreductase
   H2O + L-Histidinal + NAD+ -> 2 H+ + L-histidine + NADH  (cytosol)
   Genes: 411476.11.peg.1121

Subsystem: Histidine metabolism